A KEGG organism pathway
Organism: Kingella oralis (Prokaryotes > Bacteria > Betaproteobacteria > Kingella)
Projected from a reference pathway through KEGG orthologs, so not all of it need apply to this organism.
Only part of this genome's gene assignments is listed here.

## Reaction sequence 1
1) beta-D-Glucose 6-phosphate <=> D-Glucono-1,5-lactone 6-phosphate. beta-D-Glucose 6-phosphate + NADP+ <=> D-Glucono-1,5-lactone 6-phosphate + NADPH + H+ (R02736, EC 1.1.1.363, 1.1.1.49). Catalysed by glucose-6-phosphate 1-dehydrogenase: zwf (H3L93_11045). Alternatively: beta-D-Glucose 6-phosphate + NAD+ <=> D-Glucono-1,5-lactone 6-phosphate + NADH + H+ (R10907, EC 1.1.1.363). Catalysed by glucose-6-phosphate 1-dehydrogenase: zwf.
2) D-Glucono-1,5-lactone 6-phosphate <=> 6-Phospho-D-gluconate. D-Glucono-1,5-lactone 6-phosphate + H2O <=> 6-Phospho-D-gluconate (R02035, EC 3.1.1.31). Catalysed by 6-phosphogluconolactonase: pgl (H3L93_12325).
3) 6-Phospho-D-gluconate <=> D-Ribulose 5-phosphate. 6-Phospho-D-gluconate + NADP+ <=> D-Ribulose 5-phosphate + CO2 + NADPH + H+ (R01528, EC 1.1.1.44). Catalysed by 6-phosphogluconate dehydrogenase: gnd (H3L93_12130). Alternatively: 6-Phospho-D-gluconate + NAD+ <=> D-Ribulose 5-phosphate + CO2 + NADH + H+ (R10221, EC 1.1.1.343). Catalysed by 6-phosphogluconate dehydrogenase: gnd.
4) D-Ribulose 5-phosphate <=> D-Xylulose 5-phosphate (R01529, EC 5.1.3.1). Catalysed by ribulose-phosphate 3-epimerase: rpe (H3L93_06150).
5) From the product of step 3: D-Ribulose 5-phosphate <=> D-Ribose 5-phosphate. D-Ribose 5-phosphate <=> D-Ribulose 5-phosphate (R01056, EC 5.3.1.6). Catalysed by ribose 5-phosphate isomerase A: rpiA (H3L93_12815); ribose 5-phosphate isomerase B: H3L93_12615.
6) D-Ribose 5-phosphate + D-Xylulose 5-phosphate <=> Sedoheptulose 7-phosphate + D-Glyceraldehyde 3-phosphate. Sedoheptulose 7-phosphate + D-Glyceraldehyde 3-phosphate <=> D-Ribose 5-phosphate + D-Xylulose 5-phosphate (R01641, EC 2.2.1.1). Catalysed by transketolase: tkt (H3L93_03855).
7) Sedoheptulose 7-phosphate + D-Glyceraldehyde 3-phosphate <=> D-Erythrose 4-phosphate + D-Fructose 6-phosphate (R08575, EC 2.2.1.2). Catalysed by transaldolase: tal (H3L93_01945).
8) D-Erythrose 4-phosphate + D-Xylulose 5-phosphate <=> D-Fructose 6-phosphate + D-Glyceraldehyde 3-phosphate. D-Fructose 6-phosphate + D-Glyceraldehyde 3-phosphate <=> D-Erythrose 4-phosphate + D-Xylulose 5-phosphate (R01067, EC 2.2.1.1). Catalysed by transketolase: tkt.
9) D-Fructose 6-phosphate <=> alpha-D-Glucose 6-phosphate. alpha-D-Glucose 6-phosphate <=> D-Fructose 6-phosphate (R13199, EC 5.3.1.9). Catalysed by glucose-6-phosphate isomerase: pgi (H3L93_11775).
10) alpha-D-Glucose 6-phosphate <=> beta-D-Glucose 6-phosphate (R02739, EC 5.3.1.9). Catalysed by glucose-6-phosphate isomerase: pgi.

## Reaction sequence 2 (genes listed for only part of it)
1) CO2 + D-Ribulose 1,5-bisphosphate <=> 3-Phospho-D-glycerate. Reaction R00024.
2) 3-Phospho-D-glycerate <=> 3-Phospho-D-glyceroyl phosphate. ATP + 3-Phospho-D-glycerate <=> ADP + 3-Phospho-D-glyceroyl phosphate (R01512, EC 2.7.2.3). Catalysed by phosphoglycerate kinase: H3L93_02095.
3) 3-Phospho-D-glyceroyl phosphate <=> D-Glyceraldehyde 3-phosphate. D-Glyceraldehyde 3-phosphate + Orthophosphate + NAD+ <=> 3-Phospho-D-glyceroyl phosphate + NADH + H+ (R01061, EC 1.2.1.12). Catalysed by glyceraldehyde 3-phosphate dehydrogenase (phosphorylating): gap (H3L93_12115).
4) D-Glyceraldehyde 3-phosphate <=> Glycerone phosphate (R01015, EC 5.3.1.1). Catalysed by triosephosphate isomerase (TIM): H3L93_10200.
5) D-Glyceraldehyde 3-phosphate + Glycerone phosphate <=> D-Fructose 1,6-bisphosphate. D-Fructose 1,6-bisphosphate <=> Glycerone phosphate + D-Glyceraldehyde 3-phosphate (R01068, EC 4.1.2.13). Catalysed by fructose-bisphosphate aldolase, class II: H3L93_10615.
6) D-Fructose 1,6-bisphosphate <=> D-Fructose 6-phosphate. D-Fructose 1,6-bisphosphate + H2O <=> D-Fructose 6-phosphate + Orthophosphate (R00762, EC 3.1.3.11). Catalysed by fructose-1,6-bisphosphatase I: H3L93_00675.
7) D-Fructose 6-phosphate + D-Glyceraldehyde 3-phosphate <=> D-Erythrose 4-phosphate + D-Xylulose 5-phosphate. Reaction R01067 (tkt), as in step 8 of reaction sequence 1.
8) D-Erythrose 4-phosphate + Glycerone phosphate <=> Sedoheptulose 1,7-bisphosphate. Sedoheptulose 1,7-bisphosphate <=> Glycerone phosphate + D-Erythrose 4-phosphate (R01829, EC 4.1.2.13). Catalysed by fructose-bisphosphate aldolase, class II: H3L93_10615.
9) From the product of step 7: D-Erythrose 4-phosphate + D-Fructose 6-phosphate <=> Sedoheptulose 7-phosphate + D-Glyceraldehyde 3-phosphate. Reaction R08575 (tal), as in step 7 of reaction sequence 1.
10) From the product of step 8: Sedoheptulose 1,7-bisphosphate <=> Sedoheptulose 7-phosphate. Reaction R01845.
11) Sedoheptulose 7-phosphate + D-Glyceraldehyde 3-phosphate <=> D-Ribose 5-phosphate + D-Xylulose 5-phosphate. Reaction R01641 (tkt), as in step 6 of reaction sequence 1.
12) D-Ribose 5-phosphate <=> D-Ribulose 5-phosphate. Reaction R01056 (rpiA, H3L93_12615), as in step 5 of reaction sequence 1.
13) From the product of step 11: D-Xylulose 5-phosphate <=> D-Ribulose 5-phosphate. Reaction R01529 (rpe), as in step 4 of reaction sequence 1.
14) D-Ribulose 5-phosphate <=> D-Ribulose 1,5-bisphosphate. Reaction R01523.

## Reaction sequence 3 (genes listed for only part of it)
1) Nitrate <=> Nitrite. Reaction R00798.
2) Nitrite <=> Nitric oxide. Nitric oxide + H2O + Ferricytochrome c <=> Nitrite + Ferrocytochrome c + H+ (R00783, EC 1.7.2.1). Catalysed by nitrite reductase (NO-forming): nirK (H3L93_10505). Alternatively: Nitric oxide + H2O + Oxidized azurin <=> Nitrite + Reduced azurin + H+ (R00785, EC 1.7.2.1). Catalysed by nitrite reductase (NO-forming): nirK.
3) Nitric oxide <=> Nitrous oxide. Reaction R00294.
4) Nitrous oxide <=> Nitrogen. Nitrogen + 2 Ferricytochrome c + H2O <=> Nitrous oxide + 2 Ferrocytochrome c + 2 H+ (R02804, EC 1.7.2.4). Catalysed by nitrous-oxide reductase: nosZ (H3L93_10420).

## Further reactions
* Acetyl-CoA <=> Malonyl-CoA. ATP + Acetyl-CoA + HCO3- <=> ADP + Orthophosphate + Malonyl-CoA (R00742, EC 6.4.1.2). Catalysed by acetyl-CoA carboxylase, biotin carboxylase subunit: accC (H3L93_08705).
* Pyruvate <=> Phosphoenolpyruvate. ATP + Pyruvate + H2O <=> AMP + Phosphoenolpyruvate + Orthophosphate (R00199, EC 2.7.9.2). Catalysed by pyruvate, water dikinase: ppsA (H3L93_10435).
* Phosphoenolpyruvate <=> Oxaloacetate. Orthophosphate + Oxaloacetate <=> H2O + Phosphoenolpyruvate + CO2 (R00345, EC 4.1.1.31). Catalysed by phosphoenolpyruvate carboxylase: ppc (H3L93_09245).
* 2-Oxoglutarate <=> L-Glutamate. L-Glutamate + NADP+ + H2O <=> 2-Oxoglutarate + Ammonia + NADPH + H+ (R00248, EC 1.4.1.4). Catalysed by glutamate dehydrogenase (NADP+): gdhA (H3L93_07645).
* L-Lysine <=> D-Lysine (R00460, EC 5.1.1.10). Catalysed by amino-acid racemase: alr (H3L93_00690).
* D-Glycerate <=> 2-Phospho-D-glycerate. D-Glycerate + ATP <=> 2-Phospho-D-glycerate + ADP (R08572, EC 2.7.1.165). Catalysed by glycerate 2-kinase: H3L93_07275.
* 2-Phospho-D-glycerate <=> Phosphoenolpyruvate. 2-Phospho-D-glycerate <=> Phosphoenolpyruvate + H2O (R00658, EC 4.2.1.11). Catalysed by enolase 1/2/3: eno (H3L93_08245).
* Acetyl phosphate <=> Acetyl-CoA. Acetyl-CoA + Orthophosphate <=> CoA + Acetyl phosphate (R00230, EC 2.3.1.8). Catalysed by phosphate acetyltransferase: pta (H3L93_01605).
* 10-Formyltetrahydrofolate <=> 5,10-Methenyltetrahydrofolate. 5,10-Methenyltetrahydrofolate + H2O <=> 10-Formyltetrahydrofolate + H+ (R01655, EC 3.5.4.9). Catalysed by methylenetetrahydrofolate dehydrogenase (NADP+) / methenyltetrahydrofolate cyclohydrolase: folD (H3L93_07240).
* 5,10-Methenyltetrahydrofolate <=> 5,10-Methylenetetrahydrofolate. 5,10-Methylenetetrahydrofolate + NADP+ <=> 5,10-Methenyltetrahydrofolate + NADPH (R01220, EC 1.5.1.5). Catalysed by methylenetetrahydrofolate dehydrogenase (NADP+) / methenyltetrahydrofolate cyclohydrolase: folD.
* 5,10-Methylenetetrahydrofolate <=> 5-Methyltetrahydrofolate. 5-Methyltetrahydrofolate + NAD+ <=> 5,10-Methylenetetrahydrofolate + NADH + H+ (R07168, EC 1.5.1.54). Catalysed by methylenetetrahydrofolate reductase (NADH): metF (H3L93_09490).
* 4-Phospho-L-aspartate <=> L-Aspartate 4-semialdehyde. L-Aspartate 4-semialdehyde + Orthophosphate + NADP+ <=> 4-Phospho-L-aspartate + NADPH + H+ (R02291, EC 1.2.1.11). Catalysed by aspartate-semialdehyde dehydrogenase: asd (H3L93_00465).
* 6-Phospho-D-gluconate <=> 2-Dehydro-3-deoxy-6-phospho-D-gluconate. 6-Phospho-D-gluconate <=> 2-Dehydro-3-deoxy-6-phospho-D-gluconate + H2O (R02036, EC 4.2.1.12). Catalysed by phosphogluconate dehydratase: edd (H3L93_11035).
* 3-(Methylthio)propanoyl-CoA <=> 3-(Methylthio)acryloyl-CoA. 3-(Methylthio)propanoyl-CoA + Acceptor <=> 3-(Methylthio)acryloyl-CoA + Reduced acceptor (R11130, EC 1.3.99.41). Catalysed by 3-(methylsulfanyl)propanoyl-CoA dehydrogenase: H3L93_05205.
* (S)-Malate <=> Oxaloacetate. (S)-Malate + Quinone <=> Oxaloacetate + Hydroquinone (R00361, EC 1.1.5.4). Catalysed by malate dehydrogenase (quinone): mqo (H3L93_00520).
* Pyruvate <=> Phosphoenolpyruvate. ATP + Pyruvate <=> ADP + Phosphoenolpyruvate (R00200, EC 2.7.1.40). Catalysed by pyruvate kinase: pyk (H3L93_00980).
* Pyruvate <=> Acetyl-CoA. Pyruvate + CoA + NAD+ <=> Acetyl-CoA + CO2 + NADH + H+ (R00209, EC 1.2.1.104). Catalysed by pyruvate dehydrogenase E1 component: aceE (H3L93_07565); pyruvate dehydrogenase E2 component (dihydrolipoyllysine-residue acetyltransferase): aceF (H3L93_07570).
* 2-Oxoglutarate <=> Succinyl-CoA. 2-Oxoglutarate + CoA + NAD+ <=> Succinyl-CoA + CO2 + NADH + H+ (R08549, EC 1.2.1.105). Catalysed by 2-oxoglutarate dehydrogenase E2 component (dihydrolipoamide succinyltransferase): odhB (H3L93_05355).
* (S)-4-Amino-5-oxopentanoate <=> 5-Aminolevulinate. 5-Aminolevulinate <=> (S)-4-Amino-5-oxopentanoate (R02272, EC 5.4.3.8). Catalysed by glutamate-1-semialdehyde 2,1-aminomutase: hemL (H3L93_12925).
* 5-Aminolevulinate <=> Porphobilinogen. 2 5-Aminolevulinate <=> Porphobilinogen + 2 H2O (R00036, EC 4.2.1.24). Catalysed by porphobilinogen synthase: hemB (H3L93_09565).
* Porphobilinogen <=> Hydroxymethylbilane. 4 Porphobilinogen + H2O <=> Hydroxymethylbilane + 4 Ammonia (R00084, EC 2.5.1.61). Catalysed by hydroxymethylbilane synthase: hemC (H3L93_03680).
* D-Fructose 6-phosphate <=> D-Erythrose 4-phosphate. D-Fructose 6-phosphate + Orthophosphate <=> Acetyl phosphate + D-Erythrose 4-phosphate + H2O (R00761, EC 4.1.2.22). Catalysed by xylulose-5-phosphate/fructose-6-phosphate phosphoketolase: H3L93_05350.
* D-Ribose 5-phosphate <=> 5-Phospho-alpha-D-ribose 1-diphosphate. ATP + D-Ribose 5-phosphate <=> AMP + 5-Phospho-alpha-D-ribose 1-diphosphate (R01049, EC 2.7.6.1). Catalysed by ribose-phosphate pyrophosphokinase: H3L93_09310.
* L-Serine <=> O-Acetyl-L-serine. L-Serine + Acetyl-CoA <=> O-Acetyl-L-serine + CoA (R00586, EC 2.3.1.30). Catalysed by serine O-acetyltransferase: cysE (H3L93_04850).
* Hydrogen sulfide + O-Acetyl-L-serine <=> Acetate + L-Cysteine. O-Acetyl-L-serine + Hydrogen sulfide <=> L-Cysteine + Acetate (R00897, EC 2.5.1.47). Catalysed by cysteine synthase: cysK (H3L93_09935).
* 2-Phospho-D-glycerate <=> 3-Phospho-D-glycerate (R01518, EC 5.4.2.11). Catalysed by 2,3-bisphosphoglycerate-dependent phosphoglycerate mutase: H3L93_12110.
* alpha-D-Glucose 6-phosphate <=> beta-D-Fructose 6-phosphate (R02740, EC 5.3.1.9). Catalysed by glucose-6-phosphate isomerase: pgi.
* 4-Hydroxybenzoate <=> Phenol. 4-Hydroxybenzoate <=> Phenol + CO2 (R01238, EC 4.1.1.61). Catalysed by flavin prenyltransferase: H3L93_05675, H3L93_12345.
* Formate <=> CO2. Formate + NAD+ <=> H+ + CO2 + NADH (R00519, EC 1.17.1.9). Catalysed by formate dehydrogenase iron-sulfur subunit: fdxH (H3L93_09370).
* Ammonia <=> L-Glutamine. ATP + L-Glutamate + Ammonia <=> ADP + Orthophosphate + L-Glutamine (R00253, EC 6.3.1.2). Catalysed by glutamine synthetase: glnA (H3L93_02860).
* O-Succinyl-L-homoserine + Hydrogen sulfide <=> L-Homocysteine + Succinate (R01288, EC 2.5.1.-). Catalysed by O-succinylhomoserine sulfhydrylase: metZ (H3L93_07590).
* Carbamoyl phosphate <=> Ammonia + CO2. ATP + Ammonia + HCO3- <=> ADP + Carbamoyl phosphate + H2O (R00150, EC 2.7.2.2). Catalysed by carbamate kinase: arcC (H3L93_00385).
* D-Glucose 1-phosphate <=> UDP-glucose. UTP + D-Glucose 1-phosphate <=> Diphosphate + UDP-glucose (R00289, EC 2.7.7.9). Catalysed by UTP--glucose-1-phosphate uridylyltransferase: galU (H3L93_09550).
* O-Phospho-L-serine <=> L-Serine. O-Phospho-L-serine + H2O <=> L-Serine + Orthophosphate (R00582, EC 3.1.3.3). Catalysed by phosphoserine phosphatase: serB (H3L93_07345).
* (R)-Lactate <=> Pyruvate. (R)-Lactate + NAD+ <=> Pyruvate + NADH + H+ (R00704, EC 1.1.1.28). Catalysed by D-lactate dehydrogenase (quinone): dld (H3L93_02030).
* Ethanol <=> Acetaldehyde. Ethanol + NAD+ <=> Acetaldehyde + NADH + H+ (R00754, EC 1.1.1.1). Catalysed by alcohol dehydrogenase, propanol-preferring: adhP (H3L93_10465).
* D-Fructose 1-phosphate <=> Glycerone phosphate. D-Fructose 1-phosphate <=> Glycerone phosphate + D-Glyceraldehyde (R02568, EC 4.1.2.13). Catalysed by fructose-bisphosphate aldolase, class II: H3L93_10615.
* alpha-D-Glucose <=> beta-D-Glucose (R01602, EC 5.1.3.3). Catalysed by aldose 1-epimerase: H3L93_02770.
* beta-D-Glucose <=> beta-D-Glucose 6-phosphate. ATP + beta-D-Glucose <=> ADP + beta-D-Glucose 6-phosphate (R01600, EC 2.7.1.2). Catalysed by glucokinase: H3L93_12330.
* alpha-D-Glucose <=> alpha-D-Glucose 6-phosphate. ATP + alpha-D-Glucose <=> ADP + alpha-D-Glucose 6-phosphate (R01786, EC 2.7.1.2). Catalysed by glucokinase: H3L93_12330.
* Pyridoxamine <=> Pyridoxal. Pyridoxamine + H2O + Oxygen <=> Pyridoxal + Ammonia + Hydrogen peroxide (R01710, EC 1.4.3.5). Catalysed by pyridoxamine 5'-phosphate oxidase: pdxH (H3L93_12380).
* Pyridoxine <=> Pyridoxal. Pyridoxine + Oxygen <=> Pyridoxal + Hydrogen peroxide (R01711, EC 1.4.3.5). Catalysed by pyridoxamine 5'-phosphate oxidase: pdxH.
* L-Homoserine <=> O-Phospho-L-homoserine. ATP + L-Homoserine <=> ADP + O-Phospho-L-homoserine (R01771, EC 2.7.1.39). Catalysed by homoserine kinase type II: thrB (H3L93_06595).
* L-Homoserine <=> O-Succinyl-L-homoserine. Succinyl-CoA + L-Homoserine <=> CoA + O-Succinyl-L-homoserine (R01777, EC 2.3.1.46). Catalysed by homoserine O-acetyltransferase/O-succinyltransferase: H3L93_02735.
* (S)-Lactate <=> Pyruvate. (S)-Lactate + NAD+ <=> Pyruvate + NADH + H+ (R00703, EC 1.1.1.27). Catalysed by L-lactate dehydrogenase: H3L93_11170.
* (S)-Lactate <=> (S)-Malate. (S)-Malate <=> (S)-Lactate + CO2 (R11074, EC 4.1.1.101). Catalysed by malolactic enzyme: H3L93_07380.
* N-Succinyl-LL-2,6-diaminoheptanedioate <=> LL-2,6-Diaminoheptanedioate. N-Succinyl-LL-2,6-diaminoheptanedioate + H2O <=> Succinate + LL-2,6-Diaminoheptanedioate (R02734, EC 3.5.1.18). Catalysed by succinyl-diaminopimelate desuccinylase: dapE (H3L93_03270).
* LL-2,6-Diaminoheptanedioate <=> meso-2,6-Diaminoheptanedioate (R02735, EC 5.1.1.7). Catalysed by diaminopimelate epimerase: dapF (H3L93_02730).
* meso-2,6-Diaminoheptanedioate <=> L-Lysine. meso-2,6-Diaminoheptanedioate <=> L-Lysine + CO2 (R00451, EC 4.1.1.20). Catalysed by diaminopimelate decarboxylase: lysA (H3L93_04725).
* 2-Carboxy-2,5-dihydro-5-oxofuran-2-acetate <=> 2-Oxo-2,3-dihydrofuran-5-acetate. 2-Carboxy-2,5-dihydro-5-oxofuran-2-acetate <=> 2-Oxo-2,3-dihydrofuran-5-acetate + CO2 (R03470, EC 4.1.1.44). Catalysed by 4-carboxymuconolactone decarboxylase: H3L93_00260.
* D-Allose 6-phosphate <=> D-Allulose 6-phosphate (R09030, EC 5.3.1.6). Catalysed by ribose 5-phosphate isomerase B: H3L93_12615.
* O-Phospho-L-serine <=> 3-Phosphonooxypyruvate. O-Phospho-L-serine + 2-Oxoglutarate <=> 3-Phosphonooxypyruvate + L-Glutamate (R04173, EC 2.6.1.52). Catalysed by phosphoserine aminotransferase: serC (H3L93_07315).
* 2,3,4,5-Tetrahydrodipicolinate <=> (2S,4S)-4-Hydroxy-2,3,4,5-tetrahydrodipicolinate. 2,3,4,5-Tetrahydrodipicolinate + NAD+ + H2O <=> (2S,4S)-4-Hydroxy-2,3,4,5-tetrahydrodipicolinate + NADH + H+ (R04198, EC 1.17.1.8). Catalysed by 4-hydroxy-tetrahydrodipicolinate reductase: dapB (H3L93_09095).
* 2,3,4,5-Tetrahydrodipicolinate <=> (2S,4S)-4-Hydroxy-2,3,4,5-tetrahydrodipicolinate. 2,3,4,5-Tetrahydrodipicolinate + NADP+ + H2O <=> (2S,4S)-4-Hydroxy-2,3,4,5-tetrahydrodipicolinate + NADPH + H+ (R04199, EC 1.17.1.8). Catalysed by 4-hydroxy-tetrahydrodipicolinate reductase: dapB.
* 2,3,4,5-Tetrahydrodipicolinate <=> N-Succinyl-2-L-amino-6-oxoheptanedioate. Succinyl-CoA + 2,3,4,5-Tetrahydrodipicolinate + H2O <=> CoA + N-Succinyl-2-L-amino-6-oxoheptanedioate (R04365, EC 2.3.1.117). Catalysed by 2,3,4,5-tetrahydropyridine-2,6-dicarboxylate N-succinyltransferase: dapD (H3L93_01915).
* trans-3-Chloro-2-propene-1-ol <=> trans-3-Chloroallyl aldehyde. trans-3-Chloro-2-propene-1-ol + NAD+ <=> trans-3-Chloroallyl aldehyde + NADH + H+ (R05233, EC 1.1.1.1). Catalysed by alcohol dehydrogenase, propanol-preferring: adhP.
* cis-3-Chloro-2-propene-1-ol <=> cis-3-Chloroallyl aldehyde. cis-3-Chloro-2-propene-1-ol + NAD+ <=> cis-3-Chloroallyl aldehyde + NADH + H+ (R05234, EC 1.1.1.1). Catalysed by alcohol dehydrogenase, propanol-preferring: adhP.
* 1-Hydroxymethylnaphthalene <=> 1-Naphthaldehyde. 1-Hydroxymethylnaphthalene + NAD+ <=> 1-Naphthaldehyde + NADH + H+ (R06917, EC 1.1.1.1). Catalysed by alcohol dehydrogenase, propanol-preferring: adhP.
* (2-Naphthyl)methanol <=> 2-Naphthaldehyde. (2-Naphthyl)methanol + NAD+ <=> 2-Naphthaldehyde + NADH + H+ (R06927, EC 1.1.1.1). Catalysed by alcohol dehydrogenase, propanol-preferring: adhP.
* (R)-Lactate <=> Methylglyoxal. (R)-Lactate <=> Methylglyoxal + H2O (R09796, EC 4.2.1.130). Catalysed by D-lactate dehydratase / protein deglycase: hchA (H3L93_10625).

## Other genes on the map
* fdx (H3L93_04085): ferredoxin, 2Fe-2S [K04755]

The pathway described above: Microbial metabolism in diverse environments - Kingella oralis
KEGG pathway koa01120
Class: Pathway map

## Modules complete in this genome
* Pentose phosphate pathway (Pentose phosphate cycle) (M00004)
* Pentose phosphate pathway, oxidative phase, glucose-6P => ribulose-5P (M00006)
* Pentose phosphate pathway, non-oxidative phase, fructose-6P => ribose-5P (M00007)
* Entner-Doudoroff pathway, glucose-6P => glyceraldehyde-3P + pyruvate (M00008)
* Phosphate acetyltransferase-acetate kinase pathway, acetyl-CoA => acetate (M00579)

## Related pathways
* Glycolysis / Gluconeogenesis; Citrate cycle (TCA cycle); Pentose phosphate pathway; Fructose and mannose metabolism; Purine metabolism; Glycine, serine and threonine metabolism; Lysine biosynthesis; Lysine degradation; Tyrosine metabolism; Phenylalanine metabolism; Benzoate degradation; Inositol phosphate metabolism; Pyruvate metabolism; Chloroalkane and chloroalkene degradation; Naphthalene degradation; Glyoxylate and dicarboxylate metabolism; Nitrotoluene degradation; Methane metabolism; Carbon fixation by Calvin cycle; Other carbon fixation pathways; Vitamin B6 metabolism; Nicotinate and nicotinamide metabolism; Nitrogen metabolism; Sulfur metabolism
